B_producta (DriesClose/Validation-PaRMMoSaHN): fluoroacetate and fluorothreonine biosynthesis
Organism: an organism or community that the file does not name
12 reactions and 4 genes.

- Phosphate + Adenosine <=> Adenine + Ribose 1-phosphate in the cytosol. Adenosine:phosphate alpha-D-ribosyltransferase (EC 2.4.2.1), encoded by OCPOBL_05455 or OCPOBL_14015 or OCPOBL_15865. KEGG R01561; MetaNetX MNXR103343.
- Phosphate + Deoxyadenosine <=> Adenine + deoxyribose-1-phosphate in the cytosol. Deoxyadenosine:orthophosphate ribosyltransferase (EC 2.4.2.1), encoded by OCPOBL_05455 or OCPOBL_14015 or OCPOBL_15865. KEGG R02557; MetaNetX MNXR103344.
- Phosphate + Deoxyguanosine <=> Guanine + deoxyribose-1-phosphate in the cytosol. Deoxyguanosine:orthophosphate ribosyltransferase (EC 2.4.2.1), encoded by OCPOBL_05455 or OCPOBL_14015 or OCPOBL_15865. KEGG R01969; MetaNetX MNXR103346.
- Phosphate + Guanosine <=> Ribose 1-phosphate + Guanine in the cytosol. guanosine:phosphate alpha-D-ribosyltransferase (EC 2.4.2.1), encoded by OCPOBL_05455 or OCPOBL_14015 or OCPOBL_15865. KEGG R02147; MetaNetX MNXR103345.
- Phosphate + Inosine <=> Ribose 1-phosphate + HYXN in the cytosol. inosine:phosphate alpha-D-ribosyltransferase (EC 2.4.2.1), encoded by OCPOBL_05455 or OCPOBL_14015 or OCPOBL_15865. KEGG R01863; MetaNetX MNXR103347.
- Phosphate + Deoxyinosine <=> HYXN + deoxyribose-1-phosphate in the cytosol. Deoxyinosine:orthophosphate ribosyltransferase (EC 2.4.2.1), encoded by OCPOBL_05455 or OCPOBL_14015 or OCPOBL_15865. KEGG R02748; MetaNetX MNXR103348.
- Phosphate + Deoxyuridine <=> Uracil + deoxyribose-1-phosphate in the cytosol. deoxyuridine:orthophosphate 2-deoxy-D-ribosyltransferase (EC 2.4.2.1), encoded by OCPOBL_05455 or OCPOBL_14015 or OCPOBL_15865. KEGG R02484; MetaNetX MNXR97818.
- Phosphate + Nebularine <=> Ribose 1-phosphate + Purine in the cytosol. purine-nucleoside:phosphate ribosyltransferase (EC 2.4.2.1), encoded by OCPOBL_05455 or OCPOBL_14015 or OCPOBL_15865. KEGG R08368; MetaNetX MNXR103350.
- Phosphate + N-Ribosylnicotinamide => H+ + Ribose 1-phosphate + Nicotinamide in the cytosol. N-Ribosylnicotinamide:orthophosphate ribosyltransferase (EC 2.4.2.1), encoded by OCPOBL_05455 or OCPOBL_14015 or OCPOBL_15865. KEGG R02294; MetaNetX MNXR103048.
- Phosphate + Nicotinate D-ribonucleoside => H+ + Ribose 1-phosphate + Niacin in the cytosol. Nicotinate D-ribonucleoside:orthophosphate ribosyltransferase (EC 2.4.2.1), encoded by OCPOBL_05455 or OCPOBL_14015 or OCPOBL_15865. KEGG R02295; MetaNetX MNXR102011.
- Phosphate + Xanthosine => Ribose 1-phosphate + XAN in the cytosol. Xanthosine:orthophosphate ribosyltransferase (EC 2.4.2.1), encoded by OCPOBL_05455 or OCPOBL_14015 or OCPOBL_15865. KEGG R02297; MetaNetX MNXR103349.
- H2O + NAD + Fluoroacetaldehyde <=> 2 H+ + NADH + HFA in the cytosol. fluoroacetaldehyde:NAD+ oxidoreductase (EC 1.2.1.69), encoded by OCPOBL_13455. KEGG R07156; MetaNetX MNXR110855.